Rhodosporidium toruloides-GEM_v1.3.0 (SysBioChalmers/MESBcourse): Carbon fixation pathways in prokaryotes
Organism: Rhodotorula toruloides NP11
4 reactions and 2 genes.
The model file names no subsystems; reactions are grouped by the subsystem or pathway that their identifiers have in BiGG, VMH, KEGG or MetaCyc, so a group may be only a fragment of its pathway.

1. fumarate reductase (r_0454), EC 1.3.1.6
   0.244116 prot_M7X560 [cytoplasm] + FADH2 [mitochondrion] + fumarate [mitochondrion] => FAD [mitochondrion] + succinate [mitochondrion]
   Genes: RHTO_05714
   Note: Manual curation

2. fumarate reductase (reversible) (r_0454_REV), EC 1.3.1.6
   0.0747372 prot_M7X560 [cytoplasm] + FAD [mitochondrion] + succinate [mitochondrion] => FADH2 [mitochondrion] + fumarate [mitochondrion]
   Genes: RHTO_05714
   Note: Manual curation

3. soluble fumarate reductase (r_0455), EC 1.3.1.6
   0.0286875 prot_M7WUD3 + FADH2 + fumarate => FAD + succinate  (cytoplasm)
   Genes: RHTO_01560
   Note: Manual curation

4. soluble fumarate reductase (reversible) (r_0455_REV), EC 1.3.1.6
   0.0286875 prot_M7WUD3 + FAD + succinate => FADH2 + fumarate  (cytoplasm)
   Genes: RHTO_01560
   Note: Manual curation